A KEGG organism pathway
Organism: Leifsonia sp. McL0608 (Prokaryotes > Bacteria > Actinomycetota > Leifsonia)
Projected from a reference pathway through KEGG orthologs, so not all of it need apply to this organism.
Only part of this genome's gene assignments is listed here.

Reactions
L-Methionine => S-Adenosyl-L-methionine. Orthophosphate + Diphosphate + S-Adenosyl-L-methionine <=> ATP + L-Methionine + H2O (R00177, EC 2.5.1.6). Catalysed by S-adenosylmethionine synthetase: metK (AAYO93_09015).

Name of this pathway: Biosynthesis of various plant secondary metabolites - Leifsonia sp. McL0608
KEGG pathway leil00999
Class: Metabolism > Biosynthesis of other secondary metabolites
